# Vitamin B6 metabolism - Gluconobacter oxydans DSM 3504
KEGG pathway goy00750
Organism: Gluconobacter oxydans DSM 3504 (Prokaryotes > Bacteria > Alphaproteobacteria > Gluconobacter)
Genes are placed on KEGG's reference pathway by orthology. The organism may not use every step.
Class: Metabolism > Metabolism of cofactors and vitamins

[Pyridoxal phosphate biosynthesis, erythrose-4P => pyridoxal-P (module M00124, partly present)]
(1) D-Erythrose 4-phosphate <=> 4-Phospho-D-erythronate. Reaction R01825. No gene is listed for this step.
(2) 4-Phospho-D-erythronate <=> 2-Oxo-3-hydroxy-4-phosphobutanoate. Reaction R04210. No gene is listed for this step.
(3) 2-Oxo-3-hydroxy-4-phosphobutanoate <=> O-Phospho-4-hydroxy-L-threonine. O-Phospho-4-hydroxy-L-threonine + 2-Oxoglutarate <=> 2-Oxo-3-hydroxy-4-phosphobutanoate + L-Glutamate (R05085, EC 2.6.1.52). Catalysed by phosphoserine aminotransferase: serC (GLS_c15620).
(4) O-Phospho-4-hydroxy-L-threonine => 2-Amino-3-oxo-4-phosphonooxybutyrate. O-Phospho-4-hydroxy-L-threonine + NAD+ <=> 2-Amino-3-oxo-4-phosphonooxybutyrate + NADH + H+ (R05681, EC 1.1.1.262). Catalysed by 4-hydroxythreonine-4-phosphate dehydrogenase: pdxA (GLS_c23850).
(5) 2-Amino-3-oxo-4-phosphonooxybutyrate => 3-Amino-2-oxopropyl phosphate. 2-Amino-3-oxo-4-phosphonooxybutyrate <=> 3-Amino-2-oxopropyl phosphate + CO2 (R07406, EC 1.1.1.262). Catalysed by 4-hydroxythreonine-4-phosphate dehydrogenase: pdxA.
(6) 3-Amino-2-oxopropyl phosphate => Pyridoxine phosphate. 3-Amino-2-oxopropyl phosphate + 1-Deoxy-D-xylulose 5-phosphate <=> Pyridoxine phosphate + Orthophosphate + 2 H2O (R05838, EC 2.6.99.2). Catalysed by pyridoxine 5-phosphate synthase: pdxJ (GLS_c23860).
(7) Pyridoxine phosphate => Pyridoxal phosphate. Pyridoxine phosphate + Oxygen <=> Hydrogen peroxide + Pyridoxal phosphate (R00278, EC 1.4.3.5). Catalysed by pyridoxamine 5'-phosphate oxidase: pdxH (GLS_c21010).

[Further reactions]
O-Phospho-4-hydroxy-L-threonine => 4-Hydroxy-L-threonine. O-Phospho-4-hydroxy-L-threonine + H2O <=> 4-Hydroxy-L-threonine + Orthophosphate (R05086, EC 4.2.3.1). Catalysed by threonine synthase: thrC (GLS_c19850).
Pyridoxine <=> Pyridoxal. Pyridoxine + NADP+ <=> Pyridoxal + NADPH + H+ (R01708, EC 1.1.1.65). Catalysed by pyridoxine 4-dehydrogenase: ydbC2 (GLS_c24710), ydbC1 (GLS_c05550).
Pyridoxine <=> Pyridoxal. Pyridoxine + Oxygen <=> Pyridoxal + Hydrogen peroxide (R01711, EC 1.4.3.5). Catalysed by pyridoxamine 5'-phosphate oxidase: pdxH.
Pyridoxamine phosphate => Pyridoxal phosphate. Pyridoxamine phosphate + H2O + Oxygen <=> Pyridoxal phosphate + Ammonia + Hydrogen peroxide (R00277, EC 1.4.3.5). Catalysed by pyridoxamine 5'-phosphate oxidase: pdxH.
Pyridoxamine <=> Pyridoxal. Pyridoxamine + H2O + Oxygen <=> Pyridoxal + Ammonia + Hydrogen peroxide (R01710, EC 1.4.3.5). Catalysed by pyridoxamine 5'-phosphate oxidase: pdxH.
